# Cardiolipin Biosynthesis CL(i-15:0/i-15:0/i-18:0/i-19:0) (SMP0436712, PW452060)

Organism: Homo sapiens
Category: Metabolite Pathway / Metabolic

## Reactions among these elements
1. Dihydroxyacetone phosphate + NADH => Glycerol 3-phosphate + NAD; catalysed by Glycerol-3-phosphate dehydrogenase [NAD(+)], cytoplasmic (GPD1)
2. Isopentadecanoyl-CoA + Glycerol 3-phosphate => Coenzyme A + LysoPA(i-15:0/0:0); catalysed by Glycerol-3-phosphate acyltransferase

## Proteins
Glycerol-3-phosphate dehydrogenase [NAD(+)], cytoplasmic (GPD1, P21695); 1-Acyl-sn-glycerol-3-phosphate acyltransferase epsilon (AGPAT5, Q9NUQ2); Phosphatidate cytidylyltransferase 2 (CDS2, O95674); CDP-diacylglycerol--glycerol-3-phosphate 3-phosphatidyltransferase, mitochondrial (PGS1, Q32NB8); Phosphatidylglycerophosphatase and protein-tyrosine phosphatase 1 (PTPMT1, Q8WUK0); Cardiolipin synthase (CRLS1, Q9UJA2); Glycerol-3-phosphate acyltransferase

## Genes in the diagram
GPAM

## Metabolites
CDP-DG(i-15:0/i-15:0); CDP-DG(i-18:0/i-19:0); Coenzyme A; Cytidine monophosphate; Cytidine triphosphate; Dihydroxyacetone phosphate; Glycerol 3-phosphate; Hydrogen Ion; Isopentadecanoyl-CoA; LysoPA(i-15:0/0:0); NAD; NADH; PA(i-15:0/i-15:0); PG(16:0/16:0); Phosphate; Pyrophosphate; Water

## Description
Cardiolipin (CL) is an important component of the inner mitochondrial membrane where it constitutes about 20% of the total lipid composition. It is essential for the optimal function of numerous enzymes that are involved in mitochondrial energy metabolism (Wikipedia). Cardiolipin biosynthesis occurs mainly in the mitochondria, but there also exists an alternative synthesis route for CDP-diacylglycerol that takes place in the endoplasmic reticulum. This second route may supplement this pathway. All membrane-localized enzymes are coloured dark green in the image. First, dihydroxyacetone phosphate (or glycerone phosphate) from glycolysis is used by the cytosolic enzyme glycerol-3-phosphate dehydrogenase [NAD(+)] to synthesize sn-glycerol 3-phosphate. Second, the mitochondrial outer membrane enzyme glycerol-3-phosphate acyltransferase esterifies an acyl-group to the sn-1 position of sn-glycerol 3-phosphate to form 1-acyl-sn-glycerol 3-phosphate (lysophosphatidic acid or LPA). Third, the enzyme 1-acyl-sn-glycerol-3-phosphate acyltransferase converts LPA into phosphatidic acid (PA or 1,2-diacyl-sn-glycerol 3-phosphate) by esterifying an acyl-group to the sn-2 position of the glycerol backbone. PA is then transferred to the inner mitochondrial membrane to continue cardiolipin synthesis. Fourth, magnesium-dependent phosphatidate cytidylyltransferase catalyzes the conversion of PA into CDP-diacylglycerol. Fifth, CDP-diacylglycerol--glycerol-3-phosphate 3-phosphatidyltransferase synthesizes phosphatidylglycerophosphate (PGP). Sixth, phosphatidylglycerophosphatase and protein-tyrosine phosphatase dephosphorylates PGP to form phosphatidylglycerol (PG). Last, cardiolipin synthase catalyzes the synthesis of cardiolipin by transferring a phosphatidyl group from a second CDP-diacylglycerol to PG. It requires a divalent metal cation cofactor.

## References
PMID 16678169, PMID 21173190, PMID 22409430, PMID 16460752, PMID 24549054, PMID 7772607, PMID 14702039, PMID 17974005